C3M06 (sirno/niche_expansion_data): Exchange and demand reactions
Organism: an organism or community that the file does not name
200 reactions.

Boundary reactions, extracellular space, both ways: D-Glucose; H2O; 1,4-alpha-D-glucan; H+; Bicarbonate; 2 Hydroxymethyl phenol; 2-Phosphoglycolate; L-Leucine; 3'-AMP; 3'-cmp; 3'-GMP; 3 Hydroxyphenylacetic acid; 3-Methylbutanoic acid; 3'-UMP; 4-Hydroxybenzaldehyde; 4-Hydroxy-benzyl alcohol; 4-Hydroxybenzoate; L-Alanine; Chloride; L-alanine-D-glutamate-meso-2,6-diaminoheptanedioate-D-alanine; Dextrin; L-Arabinose; Acetoacetate; Acetaldehyde; N-Acetyl-D-glucosamine; Acetate; Choline; N-Acetyl-D-mannosamine; Phosphate; R Acetoin; Ammonium; L-Malate; D-Alanine; L-Glutamine; Glycine; L-Serine; L-Threonine; L-Arginine; Cys-Gly; Maltose; Maltotriose; N-Acetyl-D-glucosamine(anhydrous)N-Acetylmuramic acid; D Arabinose; Fe3+; Arbutin; L-Lysine; Ornithine; L-Aspartate; Arsenite; Arsenate; Potassium; L-Proline; Cellobiose; Methanol; Butanol; Butanesulfonate; Butanesulfonate; Butyrate (n-C4:0); Benzoate; Calcium; 1,5-Diaminopentane; Choline sulfate; Citrate; Magnesium; Mn2+; Co2+; Zinc; Succinate; Formate; Cold adapted KDO(2)-lipid (A); Oxalate; CO2; Carbon monoxide; L-Carnitine; Crotonobetaine; Cu2+; Cu+; Cyanate; O2; L-Glutamate; Diacetyl; Decanoate (n-C10:0); Dimethyl sulfide; Dimethyl sulfoxide; Deoxyribose; 1-deoxy-D-xylulose; Phosphoethanolamine KDO(2)-lipid (A); D-Galacturonate; Ethanesulfonate; Ethanesulfonate; Ethanol; H2; Fe2+; Fe(III)dicitrate; Enterochelin; Fe-enterobactin; D-Fructose; Fumarate; Sn-Glycero-3-phosphocholine; Glycerophosphoglycerol; Sn-Glycero-3-phospho-1-inositol; Glycerophosphoserine; D-Galactose; L-Galactonate; D-Galactonate; D Galactarate; D-Galactarate; Galactitol; D-Glucosamine; Reduced glutathione; D-Gluconate; D-Glucuronate; Glycerol 3-phosphate; Glycine betaine; Glycerol 2-phosphate; Glycerol; 4-Amino-4-deoxy-L-arabinose modified core oligosaccharide lipid A (G. metallireducens, variant 2); Guanine; Hydrogen sulfide; 3-hydroxycinnamic acid; Protoheme; Hexanesulfonate; L-Histidine; 4-Hydroxyphenylacetate; 3-(3-hydroxy-phenyl)propionate; Hydroquinone; Hypoxanthine; Hexanoate (n-C6:0); Taurine; L-Isoleucine; Myo-Inositol; Isethionic acid; Isethionate; KDO(2)-lipid IV(A); Lactose; L-Cysteate; KDO(2)-lipid (A); L-Lyxose; Maltoheptaose; Maltohexaose; Maltopentaose; Maltotetraose; D-Mannose 6-phosphate; D-Mannose; Mannobiose (beta-1,4); L-Methionine; L Methionine S oxide; L methionine R oxide; D-Mannitol; Molybdate.
Boundary reactions, extracellular space, both ways: Undecaprenyl diphosphate; Methanesulfonate; Nitrogen; Nitrite; Nitrate; Nitric oxide; Undecaprenyl diphosphate galactose-rhamnose-mannose-abequose-acetyl; Octanoate (n-C8:0); Phenylacetic acid; Phthiocerol dimycocerosate A (Mtb); Propionate (n-C3:0); L-Prolinylglycine; Putrescine; P-methyltoluene; Pyridoxamine; Pyridoxine; Pyruvate; Sulfate; L-Valine; Spermidine; D-Ribose; L-Rhamnose; Salmochelin-S2-Fe-III; Salmochelin-S4-Fe-III; Salmochelin-S4; Salmochelin-SX; Salicin; D-Sorbitol; Shikimate; Sulfite; Sulfur; Sucrose; Sulfoacetate; Sulfoacetate; Thiamin; Toluene; Trehalose; Thiosulfate; Undecaprenyl phosphate; Vanillate; Xanthine; D-Xylose.
Boundary reactions, cytosol, leaves the system: 2-Octaprenyl-6-hydroxyphenol; P-Cresol; 4-Hydroxy-benzyl alcohol; 5'-deoxyribose; Bis-molybdopterin guanine dinucleotide; Heme O; Lipoate (protein bound); Siroheme.